A KEGG organism pathway
Organism: Cervus canadensis (wapiti) (Eukaryotes > Animals > Mammals > Artiodactyla) (part 6 of 15)
Projected from a reference pathway through KEGG orthologs, so not all of it need apply to this organism.

[Reaction sequence 80]
1) Ethanolamine <=> Ethanolamine phosphate. ATP + Ethanolamine <=> ADP + Ethanolamine phosphate (R01468, EC 2.7.1.82). Catalysed by ethanolamine kinase: ETNK1 (122423273), ETNK2 (122451912); choline/ethanolamine kinase: CHKB, CHKA.
2) Ethanolamine phosphate <=> CDP-ethanolamine. CTP + Ethanolamine phosphate <=> Diphosphate + CDP-ethanolamine (R02038, EC 2.7.7.14). Catalysed by ethanolamine-phosphate cytidylyltransferase: PCYT2 (122438569).
3) CDP-ethanolamine <=> Phosphatidylethanolamine. CDP-ethanolamine + 1,2-Diacyl-sn-glycerol <=> CMP + Phosphatidylethanolamine (R02057, EC 2.7.8.1). Catalysed by ethanolaminephosphotransferase: SELENOI (122441974); choline/ethanolamine phosphotransferase: CEPT1.

[Reaction sequence 81 (genes listed for only part of it)]
1) D-Glucose 1-phosphate <=> UDP-glucose. Reaction R00289 (UGP2), as in step 1 of reaction sequence 26.
2) UDP-glucose <=> Amylose. UDP-glucose + Amylose <=> UDP + Amylose (R00292, EC 2.4.1.11). Catalysed by glycogen synthase: GYS1 (122421031), GYS2 (122423919); glycogenin: GYG2 (122434374), 122443515, GYG1 (122445073).
3) From the substrate of step 1: D-Glucose 1-phosphate <=> ADP-glucose. Reaction R00948. No gene is listed for this step.
4) ADP-glucose <=> Amylose. Reaction R02421. No gene is listed for this step.
5) Amylose <=> Starch (R02110, EC 2.4.1.18). Catalysed by 1,4-alpha-glucan branching enzyme: GBE1 (122428812).

[Reaction sequence 82]
1) Octanoyl-[acp] <=> [Glycine cleavage system H]-N6-octanoyl-L-lysine. Octanoyl-[acp] + Glycine cleavage system H <=> [Glycine cleavage system H]-N6-octanoyl-L-lysine + Acyl-carrier protein (R12428, EC 2.3.1.181). Catalysed by lipoyl(octanoyl) transferase 2: LIPT2 (122450388).
2) [Glycine cleavage system H]-N6-octanoyl-L-lysine <=> Dihydrolipoylprotein. [Glycine cleavage system H]-N6-octanoyl-L-lysine + [Fe-S] cluster scaffold protein carrying a [4Fe-4S]2+ cluster + 2 S-Adenosyl-L-methionine + 2 Reduced [2Fe-2S] ferredoxin + 8 H+ <=> Dihydrolipoylprotein + [Fe-S] cluster scaffold protein + 2 Hydrogen sulfide + 4 Fe2+ + 2 L-Methionine + 2 5'-Deoxyadenosine + 2 Oxidized [2Fe-2S] ferredoxin (R12424, EC 2.8.1.8). Catalysed by lipoyl synthase: LIAS (122422057).
3) Dihydrolipoylprotein <=> Enzyme N6-(dihydrolipoyl)lysine. Dihydrolipoylprotein + Lipoyl-carrier protein E2 <=> Glycine cleavage system H + Enzyme N6-(dihydrolipoyl)lysine (R12432, EC 2.3.1.204). Catalysed by lipoyltransferase 1: LIPT1 (122441403), 122453286.

[Reaction sequence 83]
1) Betaine <=> N,N-Dimethylglycine. Betaine + L-Homocysteine <=> N,N-Dimethylglycine + L-Methionine (R02821, EC 2.1.1.5). Catalysed by betaine-homocysteine S-methyltransferase: BHMT (122443008).
2) N,N-Dimethylglycine <=> Sarcosine. N,N-Dimethylglycine + Tetrahydrofolate + Electron-transferring flavoprotein <=> Sarcosine + 5,10-Methylenetetrahydrofolate + Reduced electron-transferring flavoprotein (R01565, EC 1.5.8.4). Catalysed by dimethylglycine dehydrogenase: DMGDH (122443005).
3) Sarcosine <=> Glycine. Sarcosine + Tetrahydrofolate + Electron-transferring flavoprotein <=> Glycine + 5,10-Methylenetetrahydrofolate + Reduced electron-transferring flavoprotein (R00611, EC 1.5.8.3). Catalysed by sarcosine dehydrogenase: SARDH (122442336).

[Reaction sequence 84]
1) D-Mannose <=> D-Mannose 6-phosphate. ATP + D-Mannose <=> ADP + D-Mannose 6-phosphate (R01326, EC 2.7.1.1). Catalysed by hexokinase: HK3, HK2, HK1, HKDC1.
2) D-Mannose 6-phosphate <=> D-Mannose 1-phosphate (R01818, EC 5.4.2.8). Catalysed by phosphomannomutase: PMM1 (122423583), 122428148, PMM2 (122433459).
3) D-Mannose 1-phosphate <=> GDP-mannose. GTP + D-Mannose 1-phosphate <=> Diphosphate + GDP-mannose (R00885, EC 2.7.7.13). Catalysed by mannose-1-phosphate guanylyltransferase: GMPPB (122425037), GMPPA (122426377).

[Reaction sequence 85 (genes listed for only part of it)]
1) Putrescine <=> N-Acetylputrescine. Reaction R01156. No gene is listed for this step.
2) N-Acetylputrescine <=> N4-Acetylaminobutanal. N-Acetylputrescine + H2O + Oxygen <=> N4-Acetylaminobutanal + Ammonia + Hydrogen peroxide (R04025, EC 1.4.3.4). Catalysed by monoamine oxidase: MAOA (122434832), MAOB (122435330).
3) N4-Acetylaminobutanal <=> 4-Acetamidobutanoate. N4-Acetylaminobutanal + NAD+ + H2O <=> 4-Acetamidobutanoate + NADH + H+ (R05050, EC 1.2.1.3). Catalysed by aldehyde dehydrogenase (NAD+): ALDH2 (122422705), ALDH3A2 (122444313), ALDH1B1 (122452789); aldehyde dehydrogenase family 9 member A1: ALDH9A1 (122429812); aldehyde dehydrogenase family 7 member A1: 122423739, ALDH7A1.
4) 4-Acetamidobutanoate <=> 4-Aminobutanoate. Reaction R01987. No gene is listed for this step.

[Reaction sequence 86]
1) N-Acylsphingosine <=> Glucosylceramide. UDP-glucose + N-Acylsphingosine <=> UDP + Glucosylceramide (R01497, EC 2.4.1.80). Catalysed by ceramide glucosyltransferase: UGCG (122431905).
2) Glucosylceramide <=> Lactosylceramide. Glucosylceramide + UDP-alpha-D-galactose <=> Lactosylceramide + UDP (R03354, EC 2.4.1.274). Catalysed by beta-1,4-galactosyltransferase 6: B4GALT6 (122425740); beta-1,4-galactosyltransferase 5: B4GALT5 (122448098).

[Reaction sequence 87]
1) L-Glutamate <=> gamma-L-Glutamyl-L-cysteine. ATP + L-Glutamate + L-Cysteine <=> ADP + Orthophosphate + gamma-L-Glutamyl-L-cysteine (R00894, EC 6.3.2.2). Catalysed by glutamate---cysteine ligase catalytic subunit: GCLC (122429669); glutamate---cysteine ligase regulatory subunit: GCLM (122436670).
2) gamma-L-Glutamyl-L-cysteine <=> Glutathione. ATP + gamma-L-Glutamyl-L-cysteine + Glycine <=> ADP + Orthophosphate + Glutathione (R00497, EC 6.3.2.3). Catalysed by glutathione synthase: GSS (122448093).

[Reaction sequence 88]
1) 7-Dehydrocholesterol <=> Vitamin D3. 7-Dehydrocholesterol + hn <=> Vitamin D3 (R03311). Non-enzymatic.
2) Vitamin D3 <=> Calcidiol. Calcidiol + [Oxidized NADPH---hemoprotein reductase] + H2O <=> Vitamin D3 + [Reduced NADPH---hemoprotein reductase] + Oxygen (R03611, EC 1.14.14.24). Catalysed by vitamin D 25-hydroxylase: 122450097.
3) Calcidiol <=> Calcitriol. Calcidiol + 2 Reduced adrenal ferredoxin + 2 H+ + Oxygen <=> Calcitriol + Oxidized adrenal ferredoxin + H2O (R03610, EC 1.14.15.18). Catalysed by calcidiol 1-monooxygenase (25-hydroxyvitamin D3 1alpha-hydroxylase): 122427212.

[Reaction sequence 89]
1) Sphingosine <=> Sphingosine 1-phosphate. Sphingosine + ATP <=> Sphingosine 1-phosphate + ADP (R01926, EC 2.7.1.91). Catalysed by sphingosine kinase: SPHK2 (122420263), SPHK1 (122437088).
2) Sphingosine 1-phosphate <=> Ethanolamine phosphate. Sphingosine 1-phosphate <=> Ethanolamine phosphate + Hexadecenal (R06516, EC 4.1.2.27). Catalysed by sphinganine-1-phosphate aldolase: SGPL1 (122446448).

[Reaction sequence 90]
1) Lactosylceramide <=> Globotriaosylceramide. UDP-D-galactose + Lactosylceramide <=> UDP + Globotriaosylceramide (R05960, EC 2.4.1.228). Catalysed by lactosylceramide 4-alpha-galactosyltransferase: A4GALT (122423689).
2) Globotriaosylceramide <=> Globoside. UDP-N-acetyl-D-galactosamine + Globotriaosylceramide <=> UDP + Globoside (R05962, EC 2.4.1.79). Catalysed by galactosylgalactosylglucosylceramide beta-D-acetylgalactosaminyltransferase: B3GALNT1 (122444977).

[Reaction sequence 91]
1) Lactosylceramide <=> Lc3Cer. UDP-N-acetyl-D-glucosamine + Lactosylceramide <=> UDP + Lc3Cer (R05971, EC 2.4.1.206). Catalysed by beta-1,3-N-acetylglucosaminyltransferase 5: B3GNT5 (122444883).
2) Lc3Cer <=> Lc4Cer. UDP-D-galactose + Lc3Cer <=> UDP + Lc4Cer (R06006, EC 2.4.1.86). Catalysed by beta-1,3-galactosyltransferase 5: B3GALT5 (122445350); beta-1,3-galactosyltransferase 1: B3GALT1 (122453852); beta-1,3-galactosyltransferase 2: B3GALT2 (122451807).

[Reaction sequence 92]
1) Starch <=> D-Glucose 1-phosphate. Starch + Orthophosphate <=> Amylose + D-Glucose 1-phosphate (R02111, EC 2.4.1.1). Catalysed by glycogen phosphorylase: PYGM (122430800), PYGL (122443475), PYGB (122447815); glycogen debranching enzyme: AGL (122436647).
2) D-Glucose 1-phosphate <=> D-Glucose 6-phosphate (R08639, EC 5.4.2.2). Catalysed by phosphoglucomutase: PGM1 (122436881).

[Reaction sequence 93]
1) GDP-mannose <=> GDP-4-dehydro-6-deoxy-D-mannose. GDP-mannose <=> GDP-4-dehydro-6-deoxy-D-mannose + H2O (R00888, EC 4.2.1.47). Catalysed by GDPmannose 4,6-dehydratase: GMDS (122429926).
2) GDP-4-dehydro-6-deoxy-D-mannose <=> GDP-L-fucose. GDP-L-fucose + NADP+ <=> GDP-4-dehydro-6-deoxy-D-mannose + NADPH + H+ (R05692, EC 1.1.1.271). Catalysed by GDP-L-fucose synthase: GFUS (122451449).

[Reaction sequence 94]
1) L-Fucose <=> L-Fucose 1-phosphate. ATP + L-Fucose <=> ADP + L-Fucose 1-phosphate (R03161, EC 2.7.1.52). Catalysed by fucokinase: FCSK (122421751).
2) L-Fucose 1-phosphate <=> GDP-L-fucose. GTP + L-Fucose 1-phosphate <=> Diphosphate + GDP-L-fucose (R01951, EC 2.7.7.30). Catalysed by fucose-1-phosphate guanylyltransferase: FPGT (122436818).

[Reaction sequence 95 (genes listed for only part of it)]
1) Cholesterol <=> 7alpha-Hydroxycholesterol. Cholesterol + Oxygen + [Reduced NADPH---hemoprotein reductase] <=> 7alpha-Hydroxycholesterol + [Oxidized NADPH---hemoprotein reductase] + H2O (R01463, EC 1.14.14.23). Catalysed by cholesterol 7alpha-monooxygenase: 122451515.
2) 7alpha-Hydroxycholesterol <=> 7alpha-Hydroxycholest-4-en-3-one. 7alpha-Hydroxycholesterol + NAD+ <=> 7alpha-Hydroxycholest-4-en-3-one + NADH + H+ (R04263, EC 1.1.1.181). Catalysed by cholest-5-ene-3beta,7alpha-diol 3beta-dehydrogenase: HSD3B7 (122432973).
3) 7alpha-Hydroxycholest-4-en-3-one <=> 4-Cholesten-7alpha,12alpha-diol-3-one. 7alpha-Hydroxycholest-4-en-3-one + [Reduced NADPH---hemoprotein reductase] + Oxygen <=> 4-Cholesten-7alpha,12alpha-diol-3-one + [Oxidized NADPH---hemoprotein reductase] + H2O (R04826, EC 1.14.14.139). Catalysed by sterol 12-alpha-hydroxylase: 122425003.
4) 4-Cholesten-7alpha,12alpha-diol-3-one <=> 7alpha,12alpha-Dihydroxy-5beta-cholestan-3-one. 7alpha,12alpha-Dihydroxy-5beta-cholestan-3-one + NADP+ <=> 4-Cholesten-7alpha,12alpha-diol-3-one + NADPH + H+ (R04823, EC 1.3.1.3). Catalysed by 3-oxo-5-beta-steroid 4-dehydrogenase: AKR1D1 (122438694).
5) 7alpha,12alpha-Dihydroxy-5beta-cholestan-3-one <=> 3alpha,7alpha,12alpha-Trihydroxy-5beta-cholestane. Reaction R04824 or R04825. No gene is listed for this step.
6) 3alpha,7alpha,12alpha-Trihydroxy-5beta-cholestane <=> 3alpha,7alpha,12alpha,26-Tetrahydroxy-5beta-cholestane. 3alpha,7alpha,12alpha-Trihydroxy-5beta-cholestane + Oxygen + 2 H+ + 2 Reduced adrenal ferredoxin <=> 3alpha,7alpha,12alpha,26-Tetrahydroxy-5beta-cholestane + H2O + 2 Oxidized adrenal ferredoxin (R04807, EC 1.14.15.15). Catalysed by cholestanetriol 26-monooxygenase: 122426554.
7) 3alpha,7alpha,12alpha,26-Tetrahydroxy-5beta-cholestane <=> 3alpha,7alpha,12alpha-Trihydroxy-5beta-cholestan-26-al (R08759, EC 1.14.15.15). Catalysed by cholestanetriol 26-monooxygenase: 122426554.
8) 3alpha,7alpha,12alpha-Trihydroxy-5beta-cholestan-26-al <=> 3alpha,7alpha,12alpha-Trihydroxy-5beta-cholestanoate. 3alpha,7alpha,12alpha-Trihydroxy-5beta-cholestan-26-al + Oxygen + 2 H+ + 2 Reduced adrenal ferredoxin <=> 3alpha,7alpha,12alpha-Trihydroxy-5beta-cholestanoate + H2O + 2 Oxidized adrenal ferredoxin (R08761, EC 1.14.15.15). Catalysed by cholestanetriol 26-monooxygenase: 122426554.
9) 3alpha,7alpha,12alpha-Trihydroxy-5beta-cholestanoate <=> (25R)-3alpha,7alpha,12alpha-Trihydroxy-5beta-cholestan-26-oyl-CoA. 3alpha,7alpha,12alpha-Trihydroxy-5beta-cholestanoate + ATP + CoA <=> (25R)-3alpha,7alpha,12alpha-Trihydroxy-5beta-cholestan-26-oyl-CoA + AMP + Diphosphate (R08733, EC 6.2.1.7). Catalysed by solute carrier family 27 (fatty acid transporter), member 5: SLC27A5.
10) (25R)-3alpha,7alpha,12alpha-Trihydroxy-5beta-cholestan-26-oyl-CoA <=> (25S)-3alpha,7alpha,12alpha-Trihydroxy-5beta-cholestan-26-oyl-CoA (R08734, EC 5.1.99.4). Catalysed by alpha-methylacyl-CoA racemase: AMACR (122454450).
11) (25S)-3alpha,7alpha,12alpha-Trihydroxy-5beta-cholestan-26-oyl-CoA <=> (24E)-3alpha,7alpha,12alpha-Trihydroxy-5beta-cholest-24-enoyl-CoA. Reaction R08735 (ACOX2), as in step 1 of reaction sequence 22.
12) (24E)-3alpha,7alpha,12alpha-Trihydroxy-5beta-cholest-24-enoyl-CoA <=> (24R,25R)-3alpha,7alpha,12alpha,24-Tetrahydroxy-5beta-cholestanoyl-CoA. Reaction R04813 (HSD17B4), as in step 2 of reaction sequence 22.
13) (24R,25R)-3alpha,7alpha,12alpha,24-Tetrahydroxy-5beta-cholestanoyl-CoA <=> 3alpha,7alpha,12alpha-Trihydroxy-5beta-24-oxocholestanoyl-CoA. Reaction R04812 (HSD17B4), as in step 3 of reaction sequence 22.
14) 3alpha,7alpha,12alpha-Trihydroxy-5beta-24-oxocholestanoyl-CoA <=> Choloyl-CoA. Reaction R03719 (SCP2), as in step 4 of reaction sequence 22.
15) Choloyl-CoA <=> Cholic acid. Choloyl-CoA + H2O <=> Cholic acid + CoA (R07296, EC 3.1.2.27). Catalysed by bile acid-CoA:amino acid N-acyltransferase: 122431993; acyl-CoA thioesterase 8: ACOT8 (122448646).
16) From the product of step 2: 7alpha-Hydroxycholest-4-en-3-one <=> 7alpha-Hydroxy-5beta-cholestan-3-one. 7alpha-Hydroxy-5beta-cholestan-3-one + NADP+ <=> 7alpha-Hydroxycholest-4-en-3-one + NADPH + H+ (R04817, EC 1.3.1.3). Catalysed by 3-oxo-5-beta-steroid 4-dehydrogenase: AKR1D1.
17) 7alpha-Hydroxy-5beta-cholestan-3-one <=> 3alpha,7alpha-Dihydroxy-5beta-cholestane. Reaction R04818 or R04819. No gene is listed for this step.
18) 3alpha,7alpha-Dihydroxy-5beta-cholestane <=> 3alpha,7alpha,26-Trihydroxy-5beta-cholestane. 3alpha,7alpha-Dihydroxy-5beta-cholestane + Oxygen + 2 H+ + 2 Reduced adrenal ferredoxin <=> 3alpha,7alpha,26-Trihydroxy-5beta-cholestane + H2O + 2 Oxidized adrenal ferredoxin (R04806, EC 1.14.15.15). Catalysed by cholestanetriol 26-monooxygenase: 122426554.
19) 3alpha,7alpha,26-Trihydroxy-5beta-cholestane <=> 3alpha,7alpha-Dihydroxy-5beta-cholestan-26-al (R08758, EC 1.14.15.15). Catalysed by cholestanetriol 26-monooxygenase: 122426554.
20) 3alpha,7alpha-Dihydroxy-5beta-cholestan-26-al <=> 3alpha,7alpha-Dihydroxy-5beta-cholestanate. 3alpha,7alpha-Dihydroxy-5beta-cholestan-26-al + Oxygen + 2 H+ + 2 Reduced adrenal ferredoxin <=> 3alpha,7alpha-Dihydroxy-5beta-cholestanate + H2O + 2 Oxidized adrenal ferredoxin (R08760, EC 1.14.15.15). Catalysed by cholestanetriol 26-monooxygenase: 122426554.
21) 3alpha,7alpha-Dihydroxy-5beta-cholestanate <=> (25R)-3alpha,7alpha-Dihydroxy-5beta-cholestanoyl-CoA. 3alpha,7alpha-Dihydroxy-5beta-cholestanate + ATP + CoA <=> (25R)-3alpha,7alpha-Dihydroxy-5beta-cholestanoyl-CoA + AMP + Diphosphate (R08738, EC 6.2.1.7). Catalysed by solute carrier family 27 (fatty acid transporter), member 5: SLC27A5.
22) (25R)-3alpha,7alpha-Dihydroxy-5beta-cholestanoyl-CoA <=> (25S)-3alpha,7alpha-Dihydroxy-5beta-cholestanoyl-CoA (R08739, EC 5.1.99.4). Catalysed by alpha-methylacyl-CoA racemase: AMACR.
23) (25S)-3alpha,7alpha-Dihydroxy-5beta-cholestanoyl-CoA <=> (24E)-3alpha,7alpha-Dihydroxy-5beta-cholest-24-enoyl-CoA. Reaction R08740 (ACOX2), as in step 5 of reaction sequence 22.
24) (24E)-3alpha,7alpha-Dihydroxy-5beta-cholest-24-enoyl-CoA <=> (24R,25R)-3alpha,7alpha,24-Trihydroxy-5beta-cholestanoyl-CoA. Reaction R04809 (HSD17B4), as in step 6 of reaction sequence 22.
25) (24R,25R)-3alpha,7alpha,24-Trihydroxy-5beta-cholestanoyl-CoA <=> 3alpha,7alpha-Dihydroxy-5beta-24-oxocholestanoyl-CoA. Reaction R04810 (HSD17B4), as in step 7 of reaction sequence 22.
26) 3alpha,7alpha-Dihydroxy-5beta-24-oxocholestanoyl-CoA <=> Chenodeoxycholoyl-CoA. Reaction R04811 (SCP2), as in step 8 of reaction sequence 22.
27) Chenodeoxycholoyl-CoA <=> Chenodeoxycholate. Chenodeoxycholate + CoA <=> Chenodeoxycholoyl-CoA + H2O (R03974, EC 3.1.2.27). Catalysed by bile acid-CoA:amino acid N-acyltransferase: 122431993; acyl-CoA thioesterase 8: ACOT8.

[Reaction sequence 96 (genes listed for only part of it)]
1) Dolichyl phosphate <=> N-Acetyl-D-glucosaminyldiphosphodolichol. UDP-N-acetyl-alpha-D-glucosamine + Dolichyl phosphate <=> UMP + N-Acetyl-D-glucosaminyldiphosphodolichol (R05969, EC 2.7.8.15). Catalysed by UDP-N-acetylglucosamine--dolichyl-phosphate N-acetylglucosaminephosphotransferase: DPAGT1 (122449692).
2) N-Acetyl-D-glucosaminyldiphosphodolichol <=> N,N'-Chitobiosyldiphosphodolichol. UDP-N-acetyl-D-glucosamine + N-Acetyl-D-glucosaminyldiphosphodolichol <=> UDP + N,N'-Chitobiosyldiphosphodolichol (R05970, EC 2.4.1.141). Catalysed by beta-1,4-N-acetylglucosaminyltransferase: ALG13 (122434437); beta-1,4-N-acetylglucosaminyltransferase: ALG14 (122436662).
3) N,N'-Chitobiosyldiphosphodolichol <=> (GlcNAc)2 (Man)1 (PP-Dol)1. GDP-D-mannose + N,N'-Chitobiosyldiphosphodolichol <=> GDP + G00003 (R05972, EC 2.4.1.142). Catalysed by beta-1,4-mannosyltransferase: ALG1 (122433192).
4) (GlcNAc)2 (Man)1 (PP-Dol)1 <=> (GlcNAc)2 (Man)2 (PP-Dol)1. GDP-D-mannose + G00003 <=> GDP + G00004 (R05973, EC 2.4.1.132). Catalysed by alpha-1,3/alpha-1,6-mannosyltransferase: ALG2 (122453211).
5) (GlcNAc)2 (Man)2 (PP-Dol)1 <=> (GlcNAc)2 (Man)3 (PP-Dol)1. GDP-D-mannose + G00004 <=> GDP + G00005 (R06238, EC 2.4.1.257). Catalysed by alpha-1,3/alpha-1,6-mannosyltransferase: ALG2.
6) (GlcNAc)2 (Man)3 (PP-Dol)1 <=> (GlcNAc)2 (Man)4 (PP-Dol)1. G00005 + GDP-D-mannose <=> G10526 + GDP (R06127, EC 2.4.1.131). Catalysed by alpha-1,2-mannosyltransferase: ALG11 (122447201).
7) (GlcNAc)2 (Man)4 (PP-Dol)1 <=> (GlcNAc)2 (Man)5 (PP-Dol)1. G10526 + GDP-D-mannose <=> G00006 + GDP (R06128, EC 2.4.1.131). Catalysed by alpha-1,2-mannosyltransferase: ALG11.
8) (GlcNAc)2 (Man)5 (PP-Dol)1 <=> (GlcNAc)2 (Man)6 (PP-Dol)1. Dolichyl phosphate D-mannose + G00006 <=> Dolichyl phosphate + G10595 (R06258, EC 2.4.1.258). Catalysed by alpha-1,3-mannosyltransferase: ALG3 (122444862).
9) (GlcNAc)2 (Man)6 (PP-Dol)1 <=> (GlcNAc)2 (Man)7 (PP-Dol)1. Dolichyl phosphate D-mannose + G10595 <=> Dolichyl phosphate + G10596 (R06259, EC 2.4.1.259). Catalysed by alpha-1,2-mannosyltransferase: ALG9 (122449691).
10) (GlcNAc)2 (Man)7 (PP-Dol)1 <=> (GlcNAc)2 (Man)8 (PP-Dol)1. Dolichyl phosphate D-mannose + G10596 <=> Dolichyl phosphate + G10597 (R06260, EC 2.4.1.260). Catalysed by alpha-1,6-mannosyltransferase: ALG12 (122423526).
11) (GlcNAc)2 (Man)8 (PP-Dol)1 <=> (GlcNAc)2 (Man)9 (PP-Dol)1. Dolichyl phosphate D-mannose + G10597 <=> Dolichyl phosphate + G00007 (R06261, EC 2.4.1.261). Catalysed by alpha-1,2-mannosyltransferase: ALG9.
12) From the substrate of step 1: Dolichyl phosphate <=> Dolichyl beta-D-glucosyl phosphate. UDP-glucose + Dolichyl phosphate <=> UDP + Dolichyl beta-D-glucosyl phosphate (R01005, EC 2.4.1.117). Catalysed by dolichyl-phosphate beta-glucosyltransferase: ALG5 (122447067).
13) Dolichyl beta-D-glucosyl phosphate + (GlcNAc)2 (Man)9 (PP-Dol)1 <=> (Glc)1 (GlcNAc)2 (Man)9 (PP-Dol)1. Dolichyl D-glucosyl phosphate + G00007 <=> Dolichyl phosphate + G10598 (R06262, EC 2.4.1.267). Catalysed by alpha-1,3-glucosyltransferase: ALG6 (122436883).
14) (Glc)1 (GlcNAc)2 (Man)9 (PP-Dol)1 <=> (Glc)2 (GlcNAc)2 (Man)9 (PP-Dol)1. Reaction R06263. No gene is listed for this step.
15) (Glc)2 (GlcNAc)2 (Man)9 (PP-Dol)1 <=> (Glc)3 (GlcNAc)2 (Man)9 (PP-Dol)1. Dolichyl D-glucosyl phosphate + G10599 <=> Dolichyl phosphate + G00008 (R06264, EC 2.4.1.256). Catalysed by alpha-1,2-glucosyltransferase: 122436496.

[Reaction sequence 97 (genes listed for only part of it)]
1) D-Ribulose 1,5-bisphosphate <=> 2-Phosphoglycolate + 3-Phospho-D-glycerate. Reaction R03140. No gene is listed for this step.
2) 2-Phosphoglycolate <=> Glycolate. 2-Phosphoglycolate + H2O <=> Glycolate + Orthophosphate (R01334, EC 3.1.3.18). Catalysed by phosphoglycolate phosphatase: PGP (122433216).
3) Glycolate + Oxygen <=> Glyoxylate + Hydrogen peroxide (R00475, EC 1.1.3.15). Catalysed by (S)-2-hydroxy-acid oxidase: HAO2 (122435377), HAO1 (122448681).
4) Hydrogen peroxide => Oxygen. 2 Hydrogen peroxide <=> Oxygen + 2 H2O (R00009, EC 1.11.1.6). Catalysed by catalase: CAT (122449611).
5) From the product of step 3: Glyoxylate + L-Glutamate <=> 2-Oxoglutarate + Glycine. Glycine + 2-Oxoglutarate <=> Glyoxylate + L-Glutamate (R00372, EC 2.6.1.44). Catalysed by alanine-glyoxylate transaminase / (R)-3-amino-2-methylpropionate-pyruvate transaminase: AGXT2 (122454584); alanine-glyoxylate transaminase / serine-glyoxylate transaminase / serine-pyruvate transaminase: AGXT (122428409).
- Alternative to step 5: Glyoxylate <=> Glycine. L-Alanine + Glyoxylate <=> Pyruvate + Glycine (R00369, EC 2.6.1.44). Catalysed by alanine-glyoxylate transaminase / (R)-3-amino-2-methylpropionate-pyruvate transaminase: AGXT2; alanine-glyoxylate transaminase / serine-glyoxylate transaminase / serine-pyruvate transaminase: AGXT.
6) Glycine <=> L-Serine. Reaction R00945 (SHMT2, SHMT1), as in step 1 of reaction sequence 42.
7) L-Serine + Glyoxylate <=> Hydroxypyruvate + Glycine (R00588, EC 2.6.1.45). Catalysed by alanine-glyoxylate transaminase / serine-glyoxylate transaminase / serine-pyruvate transaminase: AGXT.
8) Hydroxypyruvate <=> D-Glycerate. D-Glycerate + NAD+ <=> Hydroxypyruvate + NADH + H+ (R01388, EC 1.1.1.81). Catalysed by glyoxylate/hydroxypyruvate reductase: GRHPR (122452886). Alternatively: D-Glycerate + NADP+ <=> Hydroxypyruvate + NADPH + H+ (R01392, EC 1.1.1.79, 1.1.1.81). Catalysed by glyoxylate/hydroxypyruvate reductase: GRHPR.
9) D-Glycerate <=> 3-Phospho-D-glycerate. Reaction R01514. No gene is listed for this step.
10) From the product of step 7: Glycine <=> Ammonia. Reaction R01221 (GLDC, DLD, AMT, GCSH, 122427182, 122428645, 122434906, 122434914, 122438399, 122441536, 122448859, 122449970, 122452036, 122452278, 122453243), as in step 4 of reaction sequence 57.

[Reaction sequence 98 (genes listed for only part of it)]
1) GTP <=> Formamidopyrimidine nucleoside triphosphate. Reaction R00428 (GCH1), as in step 1 of reaction sequence 34.
2) Formamidopyrimidine nucleoside triphosphate <=> 2,5-Diaminopyrimidine nucleoside triphosphate. Reaction R05046 (GCH1), as in step 2 of reaction sequence 34.
3) 2,5-Diaminopyrimidine nucleoside triphosphate <=> 2,5-Diamino-6-(5'-triphosphoryl-3',4'-trihydroxy-2'-oxopentyl)-amino-4-oxopyrimidine. Reaction R05048 (GCH1), as in step 3 of reaction sequence 34.
4) 2,5-Diamino-6-(5'-triphosphoryl-3',4'-trihydroxy-2'-oxopentyl)-amino-4-oxopyrimidine <=> 7,8-Dihydroneopterin 3'-triphosphate. Reaction R04639 (GCH1), as in step 4 of reaction sequence 34.
5) 7,8-Dihydroneopterin 3'-triphosphate <=> Dihydroneopterin phosphate. Reaction R04638. No gene is listed for this step.
6) Dihydroneopterin phosphate <=> 7,8-Dihydroneopterin. Reaction R04621. No gene is listed for this step.
- Alternative to steps 5-6: 7,8-Dihydroneopterin 3'-triphosphate <=> 7,8-Dihydroneopterin. 7,8-Dihydroneopterin 3'-triphosphate + 3 H2O <=> 7,8-Dihydroneopterin + 3 Orthophosphate (R04620, EC 3.1.3.1). Catalysed by alkaline phosphatase: ALPL (122426194), 122426613, 122426614, 122426615, 122426616, 122426617, 122441302.
7) 7,8-Dihydroneopterin <=> 6-(Hydroxymethyl)-7,8-dihydropterin. Reaction R03504. No gene is listed for this step.
8) 6-(Hydroxymethyl)-7,8-dihydropterin <=> 6-Hydroxymethyl-7,8-dihydropterin diphosphate. Reaction R03503. No gene is listed for this step.
9) From the product of step 7: 6-(Hydroxymethyl)-7,8-dihydropterin <=> Dihydropteroate. Reaction R03066. No gene is listed for this step.
10) From the product of step 8: 6-Hydroxymethyl-7,8-dihydropterin diphosphate <=> Dihydropteroate. Reaction R03067. No gene is listed for this step.
11) Dihydropteroate <=> Dihydrofolate. ATP + Dihydropteroate + L-Glutamate <=> ADP + Orthophosphate + Dihydrofolate (R02237, EC 6.3.2.17). Catalysed by folylpolyglutamate synthase: FPGS (122442195).
12) Dihydrofolate <=> Tetrahydrofolate. Tetrahydrofolate + NAD+ <=> Dihydrofolate + NADH + H+ (R00936, EC 1.5.1.3). Catalysed by dihydrofolate reductase: 122427650, 122438110, DHFR (122439577). Alternatively: Tetrahydrofolate + NADP+ <=> Dihydrofolate + NADPH + H+ (R00939, EC 1.5.1.3). Catalysed by dihydrofolate reductase: 122427650, 122438110, DHFR.

[Reaction sequence 99]
1) L-Glutamine <=> Carbamoyl phosphate. 2 ATP + L-Glutamine + HCO3- + H2O <=> 2 ADP + Orthophosphate + L-Glutamate + Carbamoyl phosphate (R00575, EC 6.3.5.5). Catalysed by carbamoyl-phosphate synthase / aspartate carbamoyltransferase / dihydroorotase: 122441948, 122441949.
2) Carbamoyl phosphate <=> N-Carbamoyl-L-aspartate. Carbamoyl phosphate + L-Aspartate <=> Orthophosphate + N-Carbamoyl-L-aspartate (R01397, EC 2.1.3.2). Catalysed by carbamoyl-phosphate synthase / aspartate carbamoyltransferase / dihydroorotase: 122441948, 122441949.
3) N-Carbamoyl-L-aspartate <=> (S)-Dihydroorotate. (S)-Dihydroorotate + H2O <=> N-Carbamoyl-L-aspartate (R01993, EC 3.5.2.3). Catalysed by carbamoyl-phosphate synthase / aspartate carbamoyltransferase / dihydroorotase: 122441948, 122441949.
4) (S)-Dihydroorotate <=> Orotate. (S)-Dihydroorotate + Quinone <=> Orotate + Hydroquinone (R01868, EC 1.3.5.2). Catalysed by dihydroorotate dehydrogenase: DHODH (122420290).
5) Orotate + 5-Phospho-alpha-D-ribose 1-diphosphate <=> Orotidine 5'-phosphate. Orotidine 5'-phosphate + Diphosphate <=> Orotate + 5-Phospho-alpha-D-ribose 1-diphosphate (R01870, EC 2.4.2.10). Catalysed by uridine monophosphate synthetase: UMPS (122444652).
6) Orotidine 5'-phosphate <=> UMP. Orotidine 5'-phosphate <=> UMP + CO2 (R00965, EC 4.1.1.23). Catalysed by uridine monophosphate synthetase: UMPS.

[Reaction sequence 100 (genes listed for only part of it)]
1) Propanoyl-CoA <=> Propenoyl-CoA. Electron-transferring flavoprotein + Propanoyl-CoA <=> Reduced electron-transferring flavoprotein + Propenoyl-CoA (R04432, EC 1.3.8.1). Catalysed by butyryl-CoA dehydrogenase: ACADS. Alternatively: Propanoyl-CoA + Oxygen <=> Propenoyl-CoA + Hydrogen peroxide (R12356, EC 1.3.3.6). Catalysed by acyl-CoA oxidase: ACOX3, ACOX1, 122451520.
2) Propenoyl-CoA <=> 3-Hydroxypropionyl-CoA. 3-Hydroxypropionyl-CoA <=> Propenoyl-CoA + H2O (R03045, EC 4.2.1.17). Catalysed by enoyl-CoA hydratase: ECHS1; enoyl-CoA hydratase / 3-hydroxyacyl-CoA dehydrogenase / 3,2-trans-enoyl-CoA isomerase: EHHADH; enoyl-CoA hydratase / long-chain 3-hydroxyacyl-CoA dehydrogenase: HADHA.
3) 3-Hydroxypropionyl-CoA <=> 3-Hydroxypropanoate. 3-Hydroxypropanoate + CoA <=> 3-Hydroxypropionyl-CoA + H2O (R03158, EC 3.1.2.4). Catalysed by 3-hydroxyisobutyryl-CoA hydrolase: HIBCH (122453717).
4) 3-Hydroxypropanoate <=> 3-Oxopropanoate. Reaction R01608. No gene is listed for this step.
5) 3-Oxopropanoate <=> Acetyl-CoA. 3-Oxopropanoate + CoA + NAD+ <=> Acetyl-CoA + CO2 + NADH + H+ (R00705, EC 1.2.1.18, 1.2.1.27). Catalysed by malonate-semialdehyde dehydrogenase (acetylating) / methylmalonate-semialdehyde dehydrogenase: ALDH6A1 (122443846). Alternatively: 3-Oxopropanoate + CoA + NADP+ <=> Acetyl-CoA + CO2 + NADPH + H+ (R00706, EC 1.2.1.18). Catalysed by malonate-semialdehyde dehydrogenase (acetylating) / methylmalonate-semialdehyde dehydrogenase: ALDH6A1.

[Reaction sequence 101 (genes listed for only part of it)]
1) Xanthine <=> Urate. Reaction R02103 (XDH), as in step 7 of reaction sequence 17. Alternatively: Reaction R02107 (XDH), as in step 7 of reaction sequence 17.
2) Urate <=> 5-Hydroxyisourate. Urate + Oxygen + H2O <=> 5-Hydroxyisourate + Hydrogen peroxide (R02106, EC 1.7.3.3). Catalysed by urate oxidase: 122436770.
3) 5-Hydroxyisourate <=> 5-Hydroxy-2-oxo-4-ureido-2,5-dihydro-1H-imidazole-5-carboxylate. 5-Hydroxyisourate + H2O <=> 5-Hydroxy-2-oxo-4-ureido-2,5-dihydro-1H-imidazole-5-carboxylate (R06601, EC 3.5.2.17). Catalysed by 5-hydroxyisourate hydrolase: 122420978.
4) 5-Hydroxy-2-oxo-4-ureido-2,5-dihydro-1H-imidazole-5-carboxylate <=> (S)-Allantoin. 5-Hydroxy-2-oxo-4-ureido-2,5-dihydro-1H-imidazole-5-carboxylate <=> (S)-Allantoin + CO2 (R06604, EC 4.1.1.97). Catalysed by 2-oxo-4-hydroxy-4-carboxy-5-ureidoimidazoline decarboxylase: URAD (122447385).
5) (S)-Allantoin <=> Allantoate. Reaction R02425. No gene is listed for this step.
6) Allantoate <=> Urea. Allantoate + H2O <=> (S)-Ureidoglycolate + Urea (R02422, EC 3.5.3.4). Catalysed by allantoicase: ALLC (122431982).

[Reaction sequence 102 (genes listed for only part of it)]
1) L-Glutamyl-tRNA(Glu) <=> (S)-4-Amino-5-oxopentanoate. Reaction R04109. No gene is listed for this step.
2) (S)-4-Amino-5-oxopentanoate <=> 5-Aminolevulinate. Reaction R02272. No gene is listed for this step.
3) 5-Aminolevulinate <=> Porphobilinogen. Reaction R00036 (ALAD), as in step 2 of reaction sequence 21.

The pathway described above: Metabolic pathways - Cervus canadensis (wapiti)
KEGG pathway ccad01100
